output_orthofinder_from_ec042 (PaulineGHG/aucomana): 4-deoxy-L-threo-hex-4-enopyranuronate degradation
Organism: an organism or community that the file does not name
4 reactions and 4 genes.

- 2-dehydro-3-deoxy-D-gluconate + NAD+ <-> 3-deoxy-D-glycero-2,5-hexodiulosonate + NADH + H+ in the cytosol. 2-keto-3-deoxygluconate oxidoreductase, encoded by EcHS_A2989.
- 5-dehydro-4-deoxy-D-glucuronate <-> 3-deoxy-D-glycero-2,5-hexodiulosonate in the cytosol. 5-keto-4-deoxyuronate isomerase, encoded by EcHS_A2990.
- 2-dehydro-3-deoxy-D-gluconate + ATP -> H+ + 2-dehydro-3-deoxy-D-gluconate 6-phosphate + ADP in the cytosol. 2-dehydro-3-deoxygluconokinase, encoded by EcHS_A3729.
- 2-dehydro-3-deoxy-D-gluconate 6-phosphate -> pyruvate + D-glyceraldehyde 3-phosphate in the cytosol. KHG/KDPG aldolase [includes: 4-hydroxy-2-oxoglutarate aldolase; 2 dehydro-3-deoxy-phosphogluconate aldolase], encoded by EcHS_A1942.

Genes: EcHS_A2989, EcHS_A2990, EcHS_A3729, EcHS_A1942